EMBL GEMs Comamonas testosteroni TK102: Methionine Metabolism
Organism: Comamonas testosteroni TK102
15 reactions and 17 genes.
The model file names no subsystems; reactions are grouped by the subsystem or pathway that their identifiers have in BiGG, VMH, KEGG or MetaCyc, so a group may be only a fragment of its pathway.

reaction | equation | compartment | EC | gene rule | PMID
AHCi: Adenosylhomocysteinase | S-Adenosyl-L-homocysteine + H2O <=> Adenosine + L-Homocysteine | cytosol | 3.3.1.1 | WP_043370773.1 | -
METS: Methionine synthase | 5-Methyltetrahydrofolate + L-Homocysteine => H+ + L-Methionine + 5,6,7,8-Tetrahydrofolate | cytosol | 2.1.1.13 | WP_003059767.1 or WP_043371281.1 | -
METAT: Methionine adenosyltransferase | ATP + H2O + L-Methionine => S-Adenosyl-L-methionine + Phosphate + Diphosphate | cytosol | 2.5.1.6 | WP_003061970.1 | -
METOX1s: Methionine oxidation (spontaneous) | Hydrogen peroxide + L-Methionine => H2O + L-Methionine Sulfoxide | cytosol | - | none (spontaneous) | -
METSOXR1: L-methionine-S-oxide reductase | L-Methionine Sulfoxide + Reduced thioredoxin => H2O + L-Methionine + Oxidized thioredoxin | cytosol | 1.8.4.14 | WP_019042373.1 or WP_043376531.1 or (trxA [WP_003053480_1] and WP_043376531.1) or (WP_043006621.1 and WP_043376531.1) | -
METOX2s: Methionine oxidation 2 (spontaneous) | Hydrogen peroxide + L-Methionine => H2O + L-methionine-R-sulfoxide | cytosol | - | none (spontaneous) | -
METSOXR2: L-methionine-R-sulfoxide reductase | L-methionine-R-sulfoxide + Reduced thioredoxin => H2O + L-Methionine + Oxidized thioredoxin | cytosol | 1.8.4.14 | WP_003054237.1 or WP_019042373.1 or (trxA [WP_003053480_1] and WP_003053727.1) or (WP_003053727.1 and WP_043006621.1) | -
METS_1: METS | 5-Methyltetrahydrofolate + L-Homocysteine => L-Methionine + 5,6,7,8-Tetrahydrofolate | cytosol | 2.1.1.13 | WP_003059767.1 or WP_043371281.1 | -
AHCYSNS: S-adenosylhomocysteine nucleosidase | S-Adenosyl-L-homocysteine + H2O => Adenine + S-Ribosyl-L-homocysteine | cytosol | 3.2.2.9 | WP_019044150.1 | -
HSERTA: Homoserine O trans acetylase | Acetyl-CoA + L-Homoserine <=> Coenzyme A + O Acetyl L homoserine | cytosol | 2.3.1.31 | WP_019043201.1 or (WP_003060201.1 and WP_043375828.1) | -
AHSERL2: O acetylhomoserine  thiol  lyase | Hydrogen sulfide + O Acetyl L homoserine => Acetate + H+ + L-Homocysteine | cytosol | 2.5.1.49 | WP_019043201.1 or WP_019043512.1 | -
HSST: Homoserine O-succinyltransferase | L-Homoserine + Succinyl-CoA => Coenzyme A + O-Succinyl-L-homoserine | cytosol | 2.3.1.46 | - | -
SHSL1: O-succinylhomoserine lyase (L-cysteine) | L-Cysteine + O-Succinyl-L-homoserine => L-Cystathionine + H+ + Succinate | cytosol | 2.5.1.48 | WP_019043201.1 | -
CYSTL: Cystathionine b-lyase | L-Cystathionine + H2O => L-Homocysteine + Ammonium + Pyruvate | cytosol | 4.4.1.8 | WP_019043201.1 or WP_043371870.1 or WP_043373713.1 | -
SHSL2r: O-succinylhomoserine lyase (H2S) | Hydrogen sulfide + O-Succinyl-L-homoserine => H+ + L-Homocysteine + Succinate | cytosol | 2.5.1.48 | WP_019043201.1 | -